# Vitamin B6 metabolism - Prochlorococcus marinus MIT 9211
KEGG pathway pmj00750
Organism: Prochlorococcus marinus MIT 9211 (Prokaryotes > Bacteria > Cyanobacteriota > Prochlorococcus)
The steps and any description are KEGG's general ones. This genome's genes are matched to them by orthology.
Class: Metabolism > Metabolism of cofactors and vitamins

Reactions:
O-Phospho-4-hydroxy-L-threonine => 2-Amino-3-oxo-4-phosphonooxybutyrate. O-Phospho-4-hydroxy-L-threonine + NAD+ <=> 2-Amino-3-oxo-4-phosphonooxybutyrate + NADH + H+ (R05681, EC 1.1.1.262). Catalysed by 4-hydroxythreonine-4-phosphate dehydrogenase: pdxA (P9211_00281).
2-Amino-3-oxo-4-phosphonooxybutyrate => 3-Amino-2-oxopropyl phosphate. 2-Amino-3-oxo-4-phosphonooxybutyrate <=> 3-Amino-2-oxopropyl phosphate + CO2 (R07406, EC 1.1.1.262). Catalysed by 4-hydroxythreonine-4-phosphate dehydrogenase: pdxA.
3-Amino-2-oxopropyl phosphate => Pyridoxine phosphate. 3-Amino-2-oxopropyl phosphate + 1-Deoxy-D-xylulose 5-phosphate <=> Pyridoxine phosphate + Orthophosphate + 2 H2O (R05838, EC 2.6.99.2). Catalysed by pyridoxine 5-phosphate synthase: pdxJ (P9211_10801).
O-Phospho-4-hydroxy-L-threonine => 4-Hydroxy-L-threonine. O-Phospho-4-hydroxy-L-threonine + H2O <=> 4-Hydroxy-L-threonine + Orthophosphate (R05086, EC 4.2.3.1). Catalysed by threonine synthase: thrC (P9211_18541).
